One subsystem of AGORA2 Pseudomonas aeruginosa AH16, a genome-scale metabolic model of Pseudomonas aeruginosa AH16, version 2.01: 6 reactions and 14 genes.
Reactions are grouped by the subsystem they have in other AGORA2 strains.

1. NG,NG-Dimethyl-L-arginine dimethylamidohydrolase, EC 3.5.3.18
   NG,NG-Dimethyl-L-arginine + H2O <=> L-citrulline + Dimethylamine  (cytoplasm)
   Genes: B223_RS0123715
   MetaNetX MNXR7023

2. Malonate decarboxylase, EC 4.1.1.89
   Malonate + H+ => Acetate + CO2  (cytoplasm)
   Genes: unknown gene and WP_031628460.1 and B223_RS0109000 and B223_RS0108990 and B223_RS0108985 and B223_RS0108980 and unknown gene
   MetaNetX MNXR8903

3. Protein arginine iminohydrolase
   L-Arginyl-Protein + H2O + H+ <=> Ammonium + Protein L-citrulline  (cytoplasm)
   Genes: B223_RS0120820 or WP_016851821.1

4. NADPH protein-disulfide oxidoreductase
   NADP+ + Protein dithiol <=> H+ + NADPH + Protein disulfide  (cytoplasm)
   Genes: B223_RS0118010 or B223_RS0126240
   MetaNetX MNXR7442

5. triphosphoribosyl-dephospho-CoA synthase
   ATP + Dephospho-CoA + H+ <=> Adenine + 2-(5-triphosphoribosyl)-3-dephospho-CoA  (cytoplasm)
   Genes: B223_RS0103635 or B223_RS0121405 or WP_003094968.1

6. Peptide-methionine thioredoxin-disulfide S-oxidoreductase
   H2O + Peptide-L-methionine + Oxidized thioredoxin <=> Peptide-L-methionine (R)-S-oxide + Reduced thioredoxin  (cytoplasm)
   Genes: B223_RS0114495
   MetaNetX MNXR85179

Subsystem: Others